One subsystem of Lactobacillus casei strain Lc1542 (Tjmoutinho/Lactobacillus), a genome-scale metabolic model of Lacticaseibacillus casei: 3 reactions and 2 genes.
The model file names no subsystems; reactions are grouped by the subsystem or pathway that their identifiers have in BiGG, VMH, KEGG or MetaCyc, so a group may be only a fragment of its pathway.

1. 4-hydroxy-5-phenyltetrahydro-1,3-oxazin-2-one:NAD+ oxidoreductase, EC 1.1.1.1
   NAD + 4-Hydroxy-5-phenyltetrahydro-1,3-oxazin-2-one ⇌ NADH + H+ + 5-Phenyl-1,3-oxazinane-2,4-dione  (cytosol)
   Genes: 1582__SBML_DOT0SBML_DOT__peg_._2160 or 1582__SBML_DOT0SBML_DOT__peg_._295

2. alcophosphamide:NAD+ oxidoreductase, EC 1.1.1.1
   NADH + H+ + Aldophosphamide ⇌ NAD + Alcophosphamide  (cytosol)
   Genes: 1582__SBML_DOT0SBML_DOT__peg_._2160 or 1582__SBML_DOT0SBML_DOT__peg_._295

3. 2-phenyl-1,3-propanediol monocarbamate:NAD+ oxidoreductase, EC 1.1.1.1
   NAD + 2-Phenyl-1,3-propanediol monocarbamate ⇌ NADH + H+ + 3-Carbamoyl-2-phenylpropionaldehyde  (cytosol)
   Genes: 1582__SBML_DOT0SBML_DOT__peg_._2160 or 1582__SBML_DOT0SBML_DOT__peg_._295

Subsystem: Drug metabolism - cytochrome P450